Xenobiotic tolerance in an organism or community that the file does not name
Subsystem of SRR9275430.asm1 (Gibbons-Lab/2021_microbiome_course_data), a genome-scale metabolic model of an organism or community that the file does not name. It holds 10 reactions and 1 gene.
The model file names no subsystems; reactions are grouped by the subsystem or pathway that their identifiers have in BiGG, VMH, KEGG or MetaCyc, so a group may be only a fragment of its pathway.

1. TNT nitroreductase 4 Hydroxylamino 2 6 dinitrotoluene (TNTR1)
   H+ + 2 NADPH + 2 4 6 Trinitrotoluene => 4 Hydroxylamino 2 6 dinitrotoluene + H2O + 2 NADP+  (cytosol)
   Genes: k141_69_46

2. 2 4 6 dinitrotoluene meisenheimer dihydrideTNT derived hydroxylamines condensation (TNTHAC1)
   4 Hydroxylamino 2 6 dinitrotoluene + 2 4 6 trinitrotoluene Meisenheimer dihydride complex => N N bis 3 5 dinitrotolyl amine + H2O + Nitrite  (cytosol)
   Genes: none (spontaneous)

3. N N bis 3 5 dinitrotolyl  amine extrusion pump (DNTAep)
   N N bis 3 5 dinitrotolyl amine [cytosol] + H+ [periplasm] => N N bis 3 5 dinitrotolyl amine [extracellular space] + H+ [cytosol]

4. TNT nitroreductase 4 Hydroxylamino 2 6 dinitrotoluene (TNTR1x)
   H+ + 2 NADH + 2 4 6 Trinitrotoluene => 4 Hydroxylamino 2 6 dinitrotoluene + H2O + 2 NAD+  (cytosol)
   Genes: k141_69_46

5. TNT nitroreductase 2 Hydroxylamino 4 6 dinitrotoluene (TNTR2)
   H+ + 2 NADPH + 2 4 6 Trinitrotoluene => 2 Hydroxylamino 4 6 dinitrotoluene + H2O + 2 NADP+  (cytosol)
   Genes: k141_69_46

6. 2 4 6 dinitrotoluene meisenheimer dihydrideTNT derived hydroxylamines condensation (TNTHAC2)
   2 Hydroxylamino 4 6 dinitrotoluene + 2 4 6 trinitrotoluene Meisenheimer dihydride complex => N 2 methyl 3 5 dinitrophenyl 4 methyl 3 5 dinitroaniline + H2O + Nitrite  (cytosol)
   Genes: none (spontaneous)

7. N  2 methyl 3 5 dinitrophenyl  4 methyl 3 5 dinitroaniline extrusion pump (MDNTHAep)
   N 2 methyl 3 5 dinitrophenyl 4 methyl 3 5 dinitroaniline [cytosol] + H+ [periplasm] => N 2 methyl 3 5 dinitrophenyl 4 methyl 3 5 dinitroaniline [extracellular space] + H+ [cytosol]

8. TNT nitroreductase 2 Hydroxylamino 4 6 dinitrotoluene (TNTR2x)
   H+ + 2 NADH + 2 4 6 Trinitrotoluene => 2 Hydroxylamino 4 6 dinitrotoluene + H2O + 2 NAD+  (cytosol)
   Genes: k141_69_46

9. TNT nitroreductase Meisenheimer monohydride complex forming (TNTR3)
   H+ + NADPH + 2 2 4 6 Trinitrotoluene => NADP+ + 2 2 4 6 Trinitrotoluene Meisenheimer monohydride complex  (cytosol)

10. TNT nitroreductase Meisenheimer dihydride complex forming (TNTR4)
   H+ + NADPH + 2 2 4 6 Trinitrotoluene Meisenheimer monohydride complex => NADP+ + 2 2 4 6 trinitrotoluene Meisenheimer dihydride complex  (cytosol)